A KEGG organism pathway
Organism: Nocardia brasiliensis (Prokaryotes > Bacteria > Actinomycetota > Nocardia) (part 2 of 4)
Genes are placed on KEGG's reference pathway by orthology. The organism may not use every step.

Reaction sequence 17 (genes listed for only part of it):
Step 2: 2-Phosphoglycolate <=> Glycolate. 2-Phosphoglycolate + H2O <=> Glycolate + Orthophosphate (R01334, EC 3.1.3.18). Catalysed by phosphoglycolate phosphatase: O3I_025995, O3I_030795.
Step 3: Glycolate + Oxygen <=> Glyoxylate + Hydrogen peroxide (R00475, EC 1.1.3.15). Catalysed by glycolate dehydrogenase FAD-linked subunit: O3I_005895, O3I_023640.
Step 4: Hydrogen peroxide <=> Oxygen. 2 Hydrogen peroxide <=> Oxygen + 2 H2O (R00009, EC 1.11.1.6). Catalysed by catalase: O3I_001640, O3I_021945, O3I_032795.
Step 5: From the product of step 3: Glyoxylate + L-Glutamate <=> 2-Oxoglutarate + Glycine. Glycine + 2-Oxoglutarate <=> Glyoxylate + L-Glutamate (R00372, EC 2.6.1.44, 2.6.1.-). Catalysed by alanine-glyoxylate transaminase / serine-glyoxylate transaminase / serine-pyruvate transaminase: O3I_010440; 2-aminoadipate transaminase: O3I_005505, O3I_037435.
* Alternative to step 5: Glyoxylate => Glycine. L-Alanine + Glyoxylate <=> Pyruvate + Glycine (R00369, EC 2.6.1.44, 2.6.1.-). Catalysed by alanine-glyoxylate transaminase / serine-glyoxylate transaminase / serine-pyruvate transaminase: O3I_010440; 2-aminoadipate transaminase: O3I_005505, O3I_037435.
Step 6: Glycine <=> L-Serine. 5,10-Methylenetetrahydrofolate + Glycine + H2O <=> Tetrahydrofolate + L-Serine (R00945, EC 2.1.2.1). Catalysed by glycine hydroxymethyltransferase: O3I_018435, glyA (O3I_036320).
Step 7: L-Serine + Glyoxylate <=> Hydroxypyruvate + Glycine (R00588, EC 2.6.1.45). Catalysed by alanine-glyoxylate transaminase / serine-glyoxylate transaminase / serine-pyruvate transaminase: O3I_010440.
Step 8: Hydroxypyruvate <=> D-Glycerate. Reaction R01388 or R01392. No gene is listed for this step.
Step 9: D-Glycerate <=> 3-Phospho-D-glycerate. Reaction R01514. No gene is listed for this step.
Step 10: From the product of step 7: Glycine <=> Ammonia. Glycine + Tetrahydrofolate + NAD+ <=> 5,10-Methylenetetrahydrofolate + Ammonia + CO2 + NADH + H+ (R01221, EC 1.4.1.27). Catalysed by glycine cleavage system P protein (glycine dehydrogenase): O3I_017920; dihydrolipoyl dehydrogenase: O3I_019205, O3I_039495; glycine cleavage system T protein (aminomethyltransferase): gcvT (O3I_011335); glycine cleavage system H protein: O3I_017895.

Reaction sequence 18 (genes listed for only part of it):
Step 1: Phosphoenolpyruvate + D-Erythrose 4-phosphate <=> 2-Dehydro-3-deoxy-D-arabino-heptonate 7-phosphate. Phosphoenolpyruvate + D-Erythrose 4-phosphate + H2O <=> 2-Dehydro-3-deoxy-D-arabino-heptonate 7-phosphate + Orthophosphate (R01826, EC 2.5.1.54). Catalysed by 3-deoxy-7-phosphoheptulonate synthase: O3I_003510, O3I_007900, O3I_011520, O3I_033225.
Step 2: 2-Dehydro-3-deoxy-D-arabino-heptonate 7-phosphate <=> 3-Dehydroquinate. 2-Dehydro-3-deoxy-D-arabino-heptonate 7-phosphate <=> 3-Dehydroquinate + Orthophosphate (R03083, EC 4.2.3.4). Catalysed by 3-dehydroquinate synthase: aroB (O3I_028395); shikimate kinase / 3-dehydroquinate synthase: O3I_028390.
Step 3: 3-Dehydroquinate <=> 3-Dehydroshikimate. 3-Dehydroquinate <=> 3-Dehydroshikimate + H2O (R03084, EC 4.2.1.10). Catalysed by 3-dehydroquinate dehydratase II: O3I_040900.
Step 4: 3-Dehydroshikimate <=> Shikimate. Reaction R02413. No gene is listed for this step.
Step 5: Shikimate <=> Shikimate 3-phosphate. ATP + Shikimate <=> ADP + Shikimate 3-phosphate (R02412, EC 2.7.1.71). Catalysed by shikimate kinase / 3-dehydroquinate synthase: O3I_028390.
Step 6: Shikimate 3-phosphate <=> 5-O-(1-Carboxyvinyl)-3-phosphoshikimate. Phosphoenolpyruvate + Shikimate 3-phosphate <=> Orthophosphate + 5-O-(1-Carboxyvinyl)-3-phosphoshikimate (R03460, EC 2.5.1.19). Catalysed by 3-phosphoshikimate 1-carboxyvinyltransferase: O3I_034985.
Step 7: 5-O-(1-Carboxyvinyl)-3-phosphoshikimate <=> Chorismate. 5-O-(1-Carboxyvinyl)-3-phosphoshikimate <=> Chorismate + Orthophosphate (R01714, EC 4.2.3.5). Catalysed by chorismate synthase: O3I_028385.

Reaction sequence 19 (genes listed for only part of it):
Step 1: GTP <=> 2,5-Diamino-6-(5-phospho-D-ribosylamino)pyrimidin-4(3H)-one. GTP + 4 H2O <=> Formate + 2,5-Diamino-6-(5-phospho-D-ribosylamino)pyrimidin-4(3H)-one + 2 Orthophosphate (R00425, EC 3.5.4.25). Catalysed by GTP cyclohydrolase II: O3I_021075, O3I_021080; 3,4-dihydroxy 2-butanone 4-phosphate synthase / GTP cyclohydrolase II: O3I_028110.
Step 2: 2,5-Diamino-6-(5-phospho-D-ribosylamino)pyrimidin-4(3H)-one <=> 5-Amino-6-(5'-phosphoribosylamino)uracil. Reaction R03459. No gene is listed for this step.
Step 3: 5-Amino-6-(5'-phosphoribosylamino)uracil <=> 5-Amino-6-(5'-phospho-D-ribitylamino)uracil. Reaction R03458. No gene is listed for this step.
Step 4: 5-Amino-6-(5'-phospho-D-ribitylamino)uracil <=> 5-Amino-6-(1-D-ribitylamino)uracil. Reaction R07280. No gene is listed for this step.
Step 5: New starting compound: D-Ribulose 5-phosphate <=> L-3,4-Dihydroxybutan-2-one 4-phosphate. D-Ribulose 5-phosphate <=> L-3,4-Dihydroxybutan-2-one 4-phosphate + Formate (R07281, EC 4.1.99.12). Catalysed by 3,4-dihydroxy 2-butanone 4-phosphate synthase / GTP cyclohydrolase II: O3I_028110.
Step 6: 5-Amino-6-(1-D-ribitylamino)uracil + L-3,4-Dihydroxybutan-2-one 4-phosphate <=> 6,7-Dimethyl-8-(D-ribityl)lumazine. 5-Amino-6-(1-D-ribitylamino)uracil + L-3,4-Dihydroxybutan-2-one 4-phosphate <=> 6,7-Dimethyl-8-(D-ribityl)lumazine + 2 H2O + Orthophosphate (R04457, EC 2.5.1.78). Catalysed by 6,7-dimethyl-8-ribityllumazine synthase: O3I_011175, ribH (O3I_028105).
Step 7: 6,7-Dimethyl-8-(D-ribityl)lumazine <=> Riboflavin. 2 6,7-Dimethyl-8-(D-ribityl)lumazine <=> Riboflavin + 5-Amino-6-(1-D-ribitylamino)uracil (R00066, EC 2.5.1.9). Catalysed by riboflavin synthase: O3I_028115.
Step 8: Riboflavin <=> FMN. ATP + Riboflavin <=> ADP + FMN (R00549, EC 2.7.1.26). Catalysed by riboflavin kinase / FMN adenylyltransferase: O3I_030425.
Step 9: FMN <=> FAD. ATP + FMN <=> Diphosphate + FAD (R00161, EC 2.7.7.2). Catalysed by riboflavin kinase / FMN adenylyltransferase: O3I_030425.

Reaction sequence 20 (genes listed for only part of it):
Step 1: D-Glucose 1-phosphate <=> ADP-glucose. ATP + D-Glucose 1-phosphate <=> Diphosphate + ADP-glucose (R00948, EC 2.7.7.27). Catalysed by glucose-1-phosphate adenylyltransferase: glgC (O3I_035750).
Step 2: ADP-glucose <=> Amylose. Reaction R02421. No gene is listed for this step.
Step 3: Amylose <=> Starch (R02110, EC 2.4.1.18). Catalysed by 1,4-alpha-glucan branching enzyme: O3I_006360; 1,4-alpha-glucan branching enzyme: O3I_032250.
Step 4: Starch <=> Maltodextrin. Starch + n H2O <=> (n+1) Maltodextrin (R11261, EC 3.2.1.68). Catalysed by isoamylase: O3I_012025.
Step 5: Maltodextrin <=> 1-alpha-D-[(1->4)-alpha-D-Glucosyl](n-1)-alpha-D-glucopyranoside (R01824, EC 5.4.99.15). Catalysed by (1->4)-alpha-D-glucan 1-alpha-D-glucosylmutase: O3I_012020.
Step 6: 1-alpha-D-[(1->4)-alpha-D-Glucosyl](n-1)-alpha-D-glucopyranoside <=> alpha,alpha-Trehalose. Reaction R11256. No gene is listed for this step.

Reaction sequence 21:
Step 1: Chorismate <=> Prephenate (R01715, EC 5.4.99.5). Catalysed by chorismate mutase: O3I_000260, O3I_037710.
Step 2: Prephenate <=> Phenylpyruvate. Prephenate <=> Phenylpyruvate + H2O + CO2 (R01373, EC 4.2.1.51, 4.2.1.91). Catalysed by cyclohexadienyl dehydratase: O3I_027885; prephenate dehydratase: O3I_000465.
Step 3: Phenylpyruvate <=> L-Phenylalanine. L-Phenylalanine + 2-Oxoglutarate <=> Phenylpyruvate + L-Glutamate (R00694, EC 2.6.1.1, 2.6.1.9). Catalysed by aspartate aminotransferase: O3I_023645, O3I_034065; histidinol-phosphate aminotransferase: O3I_000975, O3I_011000, O3I_012320, O3I_017180, O3I_023635, O3I_023665, O3I_023875, O3I_041050.

Reaction sequence 22 (genes listed for only part of it):
Step 1: dTDP-4-oxo-6-deoxy-D-glucose <=> dTDP-3,4-dioxo-2,6-dideoxy-D-glucose. dTDP-4-oxo-6-deoxy-D-glucose <=> dTDP-3,4-dioxo-2,6-dideoxy-D-glucose + H2O (R05518, EC 4.2.1.159). Catalysed by dTDP-4-dehydro-6-deoxy-alpha-D-glucopyranose 2,3-dehydratase: O3I_007495, O3I_015250.
Step 2: dTDP-3,4-dioxo-2,6-dideoxy-D-glucose <=> dTDP-4-oxo-2,6-dideoxy-D-glucose. dTDP-3,4-dioxo-2,6-dideoxy-D-glucose + NADPH + H+ <=> dTDP-4-oxo-2,6-dideoxy-D-glucose + NADP+ (R05526, EC 1.1.1.384). Catalysed by dTDP-3,4-didehydro-2,6-dideoxy-alpha-D-glucose 3-reductase: O3I_015245.
Step 3: dTDP-4-oxo-2,6-dideoxy-D-glucose <=> dTDP-4-oxo-2,3,6-trideoxy-D-glucose. dTDP-4-oxo-2,6-dideoxy-D-glucose + Reduced ferredoxin + H+ <=> dTDP-4-oxo-2,3,6-trideoxy-D-glucose + H2O + Oxidized ferredoxin (R08930, EC 4.2.1.164). Catalysed by dTDP-4-dehydro-2,6-dideoxy-D-glucose 3-dehydratase: O3I_015225.
Step 4: dTDP-4-oxo-2,3,6-trideoxy-D-glucose <=> dTDP-4-amino-2,3,4,6-tetradeoxy-D-glucose. Reaction R08931. No gene is listed for this step.
Step 5: dTDP-4-amino-2,3,4,6-tetradeoxy-D-glucose <=> dTDP-D-forosamine. Reaction R08932. No gene is listed for this step.

Reaction sequence 23 (genes listed for only part of it):
Step 1: dTDP-4-oxo-6-deoxy-D-glucose <=> dTDP-3,4-dioxo-2,6-dideoxy-D-glucose. Reaction R05518 (O3I_007495, O3I_015250), as in step 1 of reaction sequence 22.
Step 2: dTDP-3,4-dioxo-2,6-dideoxy-D-glucose <=> dTDP-3-amino-2,3,6-trideoxy-4-keto-D-glucose. dTDP-3,4-dioxo-2,6-dideoxy-D-glucose + L-Glutamate <=> dTDP-3-amino-2,3,6-trideoxy-4-keto-D-glucose + 2-Oxoglutarate (R06631, EC 2.6.1.-). Catalysed by dTDP-3-amino-2,3,6-trideoxy-4-keto-D-glucose/dTDP-3-amino-3,4,6-trideoxy-alpha-D-glucose/dTDP-2,6-dideoxy-D-kanosamine transaminase: O3I_007490.
Step 3: dTDP-3-amino-2,3,6-trideoxy-4-keto-D-glucose <=> dTDP-3-N,N-dimethylamino-2,3,6-trideoxy-4-keto-D-glucose. Reaction R11045. No gene is listed for this step.
Step 4: dTDP-3-N,N-dimethylamino-2,3,6-trideoxy-4-keto-D-glucose <=> dTDP-3-N,N-dimethylamino-4-oxo-2,3,6-trideoxy-L-allose (R11046, EC 5.1.3.-). Catalysed by 5-epimerase: O3I_007430.
Step 5: dTDP-3-N,N-dimethylamino-4-oxo-2,3,6-trideoxy-L-allose <=> dTDP-L-megosamine. Reaction R11047. No gene is listed for this step.

Reaction sequence 24 (genes listed for only part of it):
Step 1: L-Glutamate + L-Cysteine => gamma-L-Glutamyl-L-cysteine. ATP + L-Glutamate + L-Cysteine <=> ADP + Orthophosphate + gamma-L-Glutamyl-L-cysteine (R00894, EC 6.3.2.2). Catalysed by glutamate---cysteine ligase: O3I_037005.
Step 2: New starting compound: L-Histidine => Hercynine. L-Histidine + 3 S-Adenosyl-L-methionine + H+ <=> Hercynine + 3 S-Adenosyl-L-homocysteine (R01169, EC 2.1.1.44). Catalysed by L-histidine Nalpha-methyltransferase: O3I_036990.
Step 3: gamma-L-Glutamyl-L-cysteine + Hercynine => gamma-L-Glutamyl-S-(hercyn-2-yl)-L-cysteine S-oxide. Hercynine + gamma-L-Glutamyl-L-cysteine + Oxygen <=> gamma-L-Glutamyl-S-(hercyn-2-yl)-L-cysteine S-oxide + H2O (R11013, EC 1.14.99.50). Catalysed by gamma-glutamyl hercynylcysteine S-oxide synthase: O3I_037000.
Step 4: gamma-L-Glutamyl-S-(hercyn-2-yl)-L-cysteine S-oxide => S-(Hercyn-2-yl)-L-cysteine S-oxide. gamma-L-Glutamyl-S-(hercyn-2-yl)-L-cysteine S-oxide + H2O <=> S-(Hercyn-2-yl)-L-cysteine S-oxide + L-Glutamate (R11021, EC 3.5.1.118). Catalysed by gamma-glutamyl hercynylcysteine S-oxide hydrolase: O3I_036995.
Step 5: S-(Hercyn-2-yl)-L-cysteine S-oxide => Ergothioneine. Reaction R11023. No gene is listed for this step.

Reaction sequence 25 (genes listed for only part of it):
Step 1: Lycopene <=> gamma-Carotene (R05341, EC 5.5.1.19). Catalysed by lycopene beta-cyclase: O3I_004140, O3I_027635.
Step 2: gamma-Carotene <=> beta-Carotene (R03824, EC 5.5.1.19). Catalysed by lycopene beta-cyclase: O3I_004140, O3I_027635.
Step 3: beta-Carotene <=> beta-Cryptoxanthin. Reaction R07558. No gene is listed for this step.
Step 4: beta-Cryptoxanthin <=> Zeaxanthin. Reaction R07559. No gene is listed for this step.

Further reactions:
* Obtusifoliol <=> 4alpha-Methyl-5alpha-ergosta-8,14,24(28)-trien-3beta-ol. Obtusifoliol + 3 [Reduced NADPH---hemoprotein reductase] + 3 Oxygen <=> 4alpha-Methyl-5alpha-ergosta-8,14,24(28)-trien-3beta-ol + Formate + 3 [Oxidized NADPH---hemoprotein reductase] + 4 H2O (R05731, EC 1.14.14.154). Catalysed by sterol 14alpha-demethylase: O3I_020205.
* Lanosterol <=> 4,4-Dimethyl-5alpha-cholesta-8,14,24-trien-3beta-ol. Lanosterol + 3 [Reduced NADPH---hemoprotein reductase] + 3 Oxygen <=> 4,4-Dimethyl-5alpha-cholesta-8,14,24-trien-3beta-ol + Formate + 3 [Oxidized NADPH---hemoprotein reductase] + 4 H2O (R05640, EC 1.14.14.154). Catalysed by sterol 14alpha-demethylase: O3I_020205.
* Malonyl-CoA <=> 3,5,7,9,11,13,15-Heptaoxo-hexadecanoyl-[acp]. 8 Malonyl-CoA + Acyl-carrier protein <=> 3,5,7,9,11,13,15-Heptaoxo-hexadecanoyl-[acp] + 8 CO2 + 8 CoA (R09258, EC 2.3.1.-). Catalysed by minimal PKS ketosynthase (KS/KS alpha): O3I_007445, O3I_015110; minimal PKS chain-length factor (CLF/KS beta): O3I_007450, O3I_015115; minimal PKS acyl carrier protein: O3I_007455, O3I_015120.
* 3,5,7,9,11,13,15-Heptaoxo-hexadecanoyl-[acp] <=> 7,9,12-Octaketide intermediate 1 (R09259). Catalysed by minimal PKS ketosynthase (KS/KS alpha): O3I_007445, O3I_015110; minimal PKS chain-length factor (CLF/KS beta): O3I_007450, O3I_015115; minimal PKS acyl carrier protein: O3I_007455, O3I_015120.
* 7,9,12-Octaketide intermediate 1 <=> 7,9,12-Octaketide intermediate 2. 7,9,12-Octaketide intermediate 1 + NADPH + H+ <=> 7,9,12-Octaketide intermediate 2 + NADP+ (R09262, EC 1.1.1.-). Catalysed by ketoreductase: O3I_007460.
* 7,9,12-Octaketide intermediate 2 <=> 7,9,12-Octaketide intermediate 3. 7,9,12-Octaketide intermediate 2 <=> 7,9,12-Octaketide intermediate 3 + 2 H2O (R09265, EC 4.2.1.-). Catalysed by aromatase: O3I_007465.
* Malonamoyl-[acyl-carrier protein] + Malonyl-CoA <=> 18-Carbamoyl-3,5,7,9,11,13,15,17-octaoxooctadecanoyl-[acp]. Malonamoyl-[acyl-carrier protein] + 8 Malonyl-CoA <=> 18-Carbamoyl-3,5,7,9,11,13,15,17-octaoxooctadecanoyl-[acp] + 8 CO2 + 8 CoA (R11516, EC 2.3.1.260). Catalysed by minimal PKS ketosynthase (KS/KS alpha): O3I_007445, O3I_015110; minimal PKS chain-length factor (CLF/KS beta): O3I_007450, O3I_015115; minimal PKS acyl carrier protein: O3I_007455, O3I_015120.
* 18-Carbamoyl-3,5,7,9,11,13,15,17-octaoxooctadecanoyl-[acp] <=> C-9 Reduced nonaketamide. 18-Carbamoyl-3,5,7,9,11,13,15,17-octaoxooctadecanoyl-[acp] + NADPH + H+ <=> C-9 Reduced nonaketamide + NADP+ (R06642, EC 1.1.1.-). Catalysed by ketoreductase: O3I_007460.
* Malonyl-CoA <=> 3,5,7,9,11,13,15,17,19-Nonaoxo-eicosanoyl-[acp]. 10 Malonyl-CoA + Acyl-carrier protein <=> 3,5,7,9,11,13,15,17,19-Nonaoxo-eicosanoyl-[acp] + 10 CO2 + 10 CoA (R06643, EC 2.3.1.235, 2.3.1.-). Catalysed by minimal PKS ketosynthase (KS/KS alpha): O3I_007445, O3I_015110; minimal PKS chain-length factor (CLF/KS beta): O3I_007450, O3I_015115; minimal PKS acyl carrier protein: O3I_007455, O3I_015120.
* 7,9,12-Decaketide intermediate 1 <=> 7,9,12-Decaketide intermediate 2. 7,9,12-Decaketide intermediate 1 + NADPH + H+ <=> 7,9,12-Decaketide intermediate 2 + NADP+ (R09263, EC 1.1.1.-). Catalysed by ketoreductase: O3I_007460.
* OPC8-CoA <=> trans-2-Enoyl-OPC8-CoA. OPC8-CoA + FAD <=> trans-2-Enoyl-OPC8-CoA + FADH2 (R07888, EC 1.3.3.6). Catalysed by acyl-CoA oxidase: O3I_017835, O3I_022680, O3I_024075, O3I_024515.
* 3-Oxo-OPC8-CoA <=> OPC6-CoA. OPC6-CoA + Acetyl-CoA <=> CoA + 3-Oxo-OPC8-CoA (R07891, EC 2.3.1.16). Catalysed by acetyl-CoA acyltransferase: O3I_002800, O3I_002865, O3I_003405, O3I_005245, O3I_032645, O3I_035060, O3I_041190.
* OPC6-CoA <=> trans-2-Enoyl-OPC6-CoA. OPC6-CoA + FAD <=> trans-2-Enoyl-OPC6-CoA + FADH2 (R07892, EC 1.3.3.6). Catalysed by acyl-CoA oxidase: O3I_017835, O3I_022680, O3I_024075, O3I_024515.
* 3-Oxo-OPC6-CoA <=> OPC4-CoA. OPC4-CoA + Acetyl-CoA <=> CoA + 3-Oxo-OPC6-CoA (R07895, EC 2.3.1.16). Catalysed by acetyl-CoA acyltransferase: O3I_002800, O3I_002865, O3I_003405, O3I_005245, O3I_032645, O3I_035060, O3I_041190.
* OPC4-CoA <=> trans-2-Enoyl-OPC4-CoA. OPC4-CoA + FAD <=> trans-2-Enoyl-OPC4-CoA + FADH2 (R07896, EC 1.3.3.6). Catalysed by acyl-CoA oxidase: O3I_017835, O3I_022680, O3I_024075, O3I_024515.
* 3-Oxo-OPC4-CoA <=> (+)-7-Isojasmonic acid CoA. (+)-7-Isojasmonic acid CoA + Acetyl-CoA <=> CoA + 3-Oxo-OPC4-CoA (R07899, EC 2.3.1.16). Catalysed by acetyl-CoA acyltransferase: O3I_002800, O3I_002865, O3I_003405, O3I_005245, O3I_032645, O3I_035060, O3I_041190.
* Chorismate <=> 2-Amino-2-deoxyisochorismate. 2-Amino-2-deoxyisochorismate + L-Glutamate <=> Chorismate + L-Glutamine (R08956, EC 2.6.1.86). Catalysed by 2-amino-4-deoxychorismate synthase: O3I_033275.
* 2-Amino-2-deoxyisochorismate <=> (5S,6S)-6-Amino-5-hydroxycyclohexa-1,3-diene-1-carboxylate. 2-Amino-2-deoxyisochorismate + H2O <=> (5S,6S)-6-Amino-5-hydroxycyclohexa-1,3-diene-1-carboxylate + Pyruvate (R11463, EC 3.3.2.15). Catalysed by trans-2,3-dihydro-3-hydroxyanthranilic acid synthase: O3I_033280.
* 2-Methoxy-6-all-trans-polyprenyl-1,4-benzoquinol <=> 5-Methoxy-2-methyl-3-(all-trans-polyprenyl)benzene-1,4-diol. S-Adenosyl-L-methionine + 2-Methoxy-6-all-trans-polyprenyl-1,4-benzoquinol <=> S-Adenosyl-L-homocysteine + 5-Methoxy-2-methyl-3-(all-trans-polyprenyl)benzene-1,4-diol (R09737, EC 2.1.1.201). Catalysed by demethylmenaquinone methyltransferase / 2-methoxy-6-polyprenyl-1,4-benzoquinol methylase: ubiE.
* D-Fructose 6-phosphate <=> D-Mannose 6-phosphate. D-Mannose 6-phosphate <=> D-Fructose 6-phosphate (R00772, EC 5.3.1.8). Catalysed by mannose-6-phosphate isomerase: O3I_035190.
* D-Mannose 6-phosphate <=> D-Mannose 1-phosphate (R01818, EC 5.4.2.8). Catalysed by phosphomannomutase: O3I_005460, manB (O3I_035180).
* D-Mannose 1-phosphate <=> GDP-mannose. GTP + D-Mannose 1-phosphate <=> Diphosphate + GDP-mannose (R00885, EC 2.7.7.13). Catalysed by mannose-1-phosphate guanylyltransferase: O3I_035260.
* L-Galactose <=> L-Galactono-1,4-lactone. L-Galactose + NAD+ <=> L-Galactono-1,4-lactone + NADH + H+ (R07675, EC 1.1.1.122). Catalysed by D-threo-aldose 1-dehydrogenase: O3I_017520.
* Tetracycline <=> Chlortetracycline. Tetracycline + FADH2 + Cl- + Oxygen + H+ <=> Chlortetracycline + FAD + 2 H2O (R11478, EC 1.14.19.49). Catalysed by tetracycline 7-halogenase / FADH2 O2-dependent halogenase: O3I_018870.
* Glycine <=> 5-Aminolevulinate. Succinyl-CoA + Glycine <=> 5-Aminolevulinate + CoA + CO2 (R00830, EC 2.3.1.37). Catalysed by 5-aminolevulinate synthase: O3I_014270.
* Anthranilate <=> Anthraniloyl-CoA. ATP + Anthranilate + CoA <=> AMP + Diphosphate + Anthraniloyl-CoA (R00982, EC 6.2.1.32). Catalysed by 2-aminobenzoate-CoA ligase: O3I_025355.
* Anthraniloyl-CoA <=> 2-Methylquinolin-4-ol. Anthraniloyl-CoA + 2 Malonyl-CoA <=> 2-Methylquinolin-4-ol + 3 CO2 + 3 CoA (R12049, EC 2.3.1.-). Catalysed by acyl carrier protein: O3I_009080, acpP (O3I_010640), acpP (O3I_010900), O3I_016370, O3I_017035, O3I_022670, O3I_026140, O3I_029040, O3I_041665.
* Indoleglycerol phosphate <=> Indole. Indoleglycerol phosphate <=> Indole + D-Glyceraldehyde 3-phosphate (R02340, EC 4.2.1.20). Catalysed by tryptophan synthase alpha chain: trpA (O3I_012420); tryptophan synthase beta chain: O3I_012415.
* L-Methionine <=> S-Adenosyl-L-methionine. Orthophosphate + Diphosphate + S-Adenosyl-L-methionine <=> ATP + L-Methionine + H2O (R00177, EC 2.5.1.6). Catalysed by S-adenosylmethionine synthetase: O3I_028210.
* L-4-Hydroxyphenylglycine + L-Arginine + L-Serine <=> Nocardicin G. 5 ATP + 3 L-4-Hydroxyphenylglycine + L-Arginine + L-Serine + H2O <=> 5 AMP + 5 Diphosphate + Nocardicin G + L-4-Hydroxyphenylglycyl-L-arginine (R10880). Catalysed by MbtH protein: O3I_003030, O3I_038095.
* Phosphoenolpyruvate <=> 3-Phosphonopyruvate (R00661, EC 5.4.2.9). Catalysed by phosphoenolpyruvate phosphomutase: O3I_021395.
* 3-Phosphonopyruvate <=> Phosphonoacetaldehyde. 3-Phosphonopyruvate <=> Phosphonoacetaldehyde + CO2 (R04053, EC 4.1.1.82). Catalysed by phosphonopyruvate decarboxylase: O3I_021400.
* Chorismate <=> Anthranilate. Chorismate + Ammonia <=> Anthranilate + Pyruvate + H2O (R00985, EC 4.1.3.27). Catalysed by anthranilate synthase component I: O3I_012400, O3I_036775.
* Chorismate <=> Anthranilate. Chorismate + L-Glutamine <=> Anthranilate + Pyruvate + L-Glutamate (R00986, EC 4.1.3.27). Catalysed by anthranilate synthase component I: O3I_012400, O3I_036775.
* Anthranilate <=> N-(5-Phospho-D-ribosyl)anthranilate. N-(5-Phospho-D-ribosyl)anthranilate + Diphosphate <=> Anthranilate + 5-Phospho-alpha-D-ribose 1-diphosphate (R01073, EC 2.4.2.18). Catalysed by anthranilate phosphoribosyltransferase: trpD (O3I_011485).
* 1-(2-Carboxyphenylamino)-1-deoxy-D-ribulose 5-phosphate <=> Indoleglycerol phosphate. 1-(2-Carboxyphenylamino)-1-deoxy-D-ribulose 5-phosphate <=> Indoleglycerol phosphate + CO2 + H2O (R03508, EC 4.1.1.48). Catalysed by indole-3-glycerol phosphate synthase: trpC (O3I_012410).
* Indoleglycerol phosphate <=> L-Tryptophan. L-Serine + Indoleglycerol phosphate <=> L-Tryptophan + D-Glyceraldehyde 3-phosphate + H2O (R02722, EC 4.2.1.20). Catalysed by tryptophan synthase alpha chain: trpA; tryptophan synthase beta chain: O3I_012415.
* (S)-Hemiketal <=> (S)-DNPA. (S)-Hemiketal <=> (S)-DNPA + H2O (R09308, EC 4.2.1.-). Catalysed by dehydratase: O3I_022830.
* dTDP-3-methyl-4-oxo-2,6-dideoxy-D-glucose <=> dTDP-3-methyl-4-oxo-2,6-dideoxy-L-allose (R08934, EC 5.1.3.-). Catalysed by 5-epimerase: O3I_007430.
* dTDP-4-oxo-2,6-dideoxy-D-allose <=> dTDP-4-oxo-2,6-dideoxy-L-mannose (R06433, EC 5.1.3.-). Catalysed by 5-epimerase: O3I_007430.
* L-Aspartate <=> (2S)-2-Nitrobutanedioate. L-Aspartate + 3 NADPH + 3 H+ + 3 Oxygen <=> (2S)-2-Nitrobutanedioate + 3 NADP+ + 4 H2O (R12907, EC 1.14.13.248). Catalysed by L-aspartate N-monooxygenase (nitrosuccinate-forming): O3I_033190.
* 2-Hydroxy-5-methyl-1-naphthoate <=> 2,7-Dihydroxy-5-methyl-1-naphthoate. 2-Hydroxy-5-methyl-1-naphthoate + 2 Reduced ferredoxin + 2 H+ + Oxygen <=> 2,7-Dihydroxy-5-methyl-1-naphthoate + 2 Oxidized ferredoxin + H2O (R10796, EC 1.14.15.31). Catalysed by 2-hydroxy-5-methyl-1-naphthoate 7-hydroxylase: O3I_001245, O3I_016330, O3I_021950, O3I_027950.
* (S)-beta-Tyrosyl-[pcp] <=> (S)-3-Chloro-beta-tyrosyl-[pcp]. (S)-beta-Tyrosyl-[pcp] + FADH2 + Cl- + Oxygen + H+ <=> (S)-3-Chloro-beta-tyrosyl-[pcp] + FAD + 2 H2O (R11368, EC 1.14.19.-). Catalysed by flavin reductase: O3I_032505.
* Monodechloroaminopyrrolnitrin <=> Aminopyrrolnitrin. Monodechloroaminopyrrolnitrin + FADH2 + Cl- + Oxygen + H+ <=> Aminopyrrolnitrin + FAD + 2 H2O (R11106, EC 1.14.19.-). Catalysed by tetracycline 7-halogenase / FADH2 O2-dependent halogenase: O3I_018870.
* dTDP-3-oxo-4,6-dideoxy-D-glucose <=> dTDP-3-amino-3,4,6-trideoxy-D-glucose. dTDP-3-oxo-4,6-dideoxy-D-glucose + L-Glutamate <=> dTDP-3-amino-3,4,6-trideoxy-D-glucose + 2-Oxoglutarate (R06426, EC 2.6.1.106). Catalysed by dTDP-3-amino-2,3,6-trideoxy-4-keto-D-glucose/dTDP-3-amino-3,4,6-trideoxy-alpha-D-glucose/dTDP-2,6-dideoxy-D-kanosamine transaminase: O3I_007490.
* dTDP-3-oxo-2,6-dideoxy-D-glucose <=> dTDP-2,6-dideoxy-D-kanosamine (R08928). Catalysed by dTDP-3-amino-2,3,6-trideoxy-4-keto-D-glucose/dTDP-3-amino-3,4,6-trideoxy-alpha-D-glucose/dTDP-2,6-dideoxy-D-kanosamine transaminase: O3I_007490.
* delta-Carotene <=> alpha-Carotene (R06962, EC 5.5.1.19). Catalysed by lycopene beta-cyclase: O3I_004140, O3I_027635.
* (R)-2-Aza-beta-tyrosyl-[pcp] <=> (R)-2-Aza-3-chloro-beta-tyrosyl-[pcp]. (R)-2-Aza-beta-tyrosyl-[pcp] + FADH2 + Cl- + Oxygen + H+ <=> (R)-2-Aza-3-chloro-beta-tyrosyl-[pcp] + FAD + 2 H2O (R11393, EC 1.14.19.-). Catalysed by flavin reductase: O3I_032505.
* Fe-coproporphyrin III <=> Heme. Fe-coproporphyrin III + 2 Hydrogen peroxide <=> Heme + 2 CO2 + 4 H2O (R11522, EC 1.3.98.5). Catalysed by hydrogen peroxide-dependent heme synthase: O3I_029315.
* L-Arogenate <=> L-Phenylalanine. L-Arogenate <=> L-Phenylalanine + H2O + CO2 (R00691, EC 4.2.1.51, 4.2.1.91). Catalysed by cyclohexadienyl dehydratase: O3I_027885; prephenate dehydratase: O3I_000465.
* O-Acetyl-L-serine + Hydrogen sulfide <=> L-Cysteine. O-Acetyl-L-serine + Hydrogen sulfide <=> L-Cysteine + Acetate (R00897, EC 2.5.1.47). Catalysed by cysteine synthase: O3I_012285.
* trans,trans-Farnesyl diphosphate <=> di-trans,poly-cis-Undecaprenyl diphosphate. trans,trans-Farnesyl diphosphate + 8 Isopentenyl diphosphate <=> di-trans,poly-cis-Undecaprenyl diphosphate + 8 Diphosphate (R06447, EC 2.5.1.31). Catalysed by undecaprenyl diphosphate synthase: O3I_009730.
* trans,trans-Farnesyl diphosphate <=> (1E,4S,5E,7R)-Germacra-1(10),5-dien-11-ol. trans,trans-Farnesyl diphosphate + H2O <=> (1E,4S,5E,7R)-Germacra-1(10),5-dien-11-ol + Diphosphate (R07647, EC 4.2.3.22). Catalysed by germacradienol/geosmin synthase: O3I_014240.
* (1E,4S,5E,7R)-Germacra-1(10),5-dien-11-ol <=> Geosmin. (1E,4S,5E,7R)-Germacra-1(10),5-dien-11-ol + H2O <=> Geosmin + Acetone (R09487, EC 4.1.99.16). Catalysed by germacradienol/geosmin synthase: O3I_014240.
* Lanosterol <=> 4,4-Dimethyl-5alpha-cholesta-8,14,24-trien-3beta-ol. Lanosterol + 6 Reduced ferredoxin + 6 H+ + 3 Oxygen <=> 4,4-Dimethyl-5alpha-cholesta-8,14,24-trien-3beta-ol + Formate + 6 Oxidized ferredoxin + 4 H2O (R12323, EC 1.14.15.36). Catalysed by sterol 14alpha-demethylase: O3I_020205.
* Acyl-carrier protein + Malonyl-CoA <=> Malonyl-[acyl-carrier protein]. Malonyl-CoA + Acyl-carrier protein <=> CoA + Malonyl-[acyl-carrier protein] (R01626, EC 2.3.1.39). Catalysed by [acyl-carrier-protein] S-malonyltransferase: O3I_010895, O3I_026155.
* Links Long-chain acyl-[acyl-carrier protein] + Malonyl-[acyl-carrier protein] and Acyl-carrier protein + Long-chain 3-oxoacyl-[acyl-carrier protein]. Long-chain acyl-[acyl-carrier protein] + Malonyl-[acyl-carrier protein] <=> Long-chain 3-oxoacyl-[acyl-carrier protein] + CO2 + Acyl-carrier protein (R13258, EC 2.3.1.293). Catalysed by meromycolic acid 3-oxoacyl-[acyl-carrier protein] synthase I: O3I_001035, O3I_001530, O3I_010905, O3I_039885.
* Links Very-long-chain acyl-[acyl-carrier protein] + Malonyl-[acyl-carrier protein] and Acyl-carrier protein + Very-long-chain 3-oxoacyl-[acyl-carrier protein]. Very-long-chain acyl-[acyl-carrier protein] + Malonyl-[acyl-carrier protein] <=> Very-long-chain 3-oxoacyl-[acyl-carrier protein] + CO2 + Acyl-carrier protein (R13262, EC 2.3.1.293). Catalysed by meromycolic acid 3-oxoacyl-[acyl-carrier protein] synthase I: O3I_001035, O3I_001530, O3I_010905, O3I_039885.
* Ultra-long-chain mono-unsaturated acyl-[acyl-carrier protein] + Malonyl-[acyl-carrier protein] <=> Ultra-long-chain mono-unsaturated 3-oxo-fatty acyl-[acyl-carrier protein]. Ultra-long-chain mono-unsaturated acyl-[acyl-carrier protein] + Malonyl-[acyl-carrier protein] <=> Ultra-long-chain mono-unsaturated 3-oxo-fatty acyl-[acyl-carrier protein] + CO2 + Acyl-carrier protein (R13266, EC 2.3.1.293). Catalysed by meromycolic acid 3-oxoacyl-[acyl-carrier protein] synthase I: O3I_001035, O3I_001530, O3I_010905, O3I_039885.
* Ultra-long-chain mono-unsaturated 3-oxo-fatty acyl-[acyl-carrier protein] <=> Ultra-long-chain mono-unsaturated (3R)-3-hydroxyacyl-[acyl-carrier protein]. Ultra-long-chain mono-unsaturated (3R)-3-hydroxyacyl-[acyl-carrier protein] + NADP+ <=> Ultra-long-chain mono-unsaturated 3-oxo-fatty acyl-[acyl-carrier protein] + NADPH + H+ (R13267, EC 1.1.1.-). Catalysed by meromycolic acid 3-oxoacyl-[acyl-carrier protein] reductase: O3I_027550.
* Ultra-long-chain mono-unsaturated (3R)-3-hydroxyacyl-[acyl-carrier protein] <=> Ultra-long-chain mono-unsaturated trans-2-enoyl-[acyl-carrier protein]. Ultra-long-chain mono-unsaturated (3R)-3-hydroxyacyl-[acyl-carrier protein] <=> Ultra-long-chain mono-unsaturated trans-2-enoyl-[acyl-carrier protein] + H2O (R13268, EC 4.2.1.-). Catalysed by meromycolic acid (3R)-3-hydroxyacyl-[acyl-carrier protein] dehydratase HadAB: O3I_014345, O3I_024025, O3I_038520.

This pathway is Biosynthesis of secondary metabolites - Nocardia brasiliensis.
KEGG pathway nbr01110
